Achromobacter xylosoxidans GCA_034078005.1 (cristalzucsd/Achromobacter_xylosoxidans): Glyoxylate Metabolism
Organism: Achromobacter xylosoxidans
5 reactions and 5 genes.
The model file names no subsystems; reactions are grouped by the subsystem or pathway that their identifiers have in BiGG, VMH, KEGG or MetaCyc, so a group may be only a fragment of its pathway.

1. Dehydroglycine Hydratase (DHGLYH)
   H+ + Dehydroglycine + H2O -> Glyoxylate + Ammonium  (cytoplasm)
   Genes: G_WPQ33845__46__1 [WPQ33845.1]

2. Glycolate dehydrogenase (NAD) (GLYCLTDx), EC 1.1.1.79, 1.1.1.26, 1.1.1.29
   H+ + Glyoxylate + NADH -> Glycolate + NAD+  (cytoplasm)
   Genes: G_WPQ36551__46__1 [WPQ36551.1] or G_WPQ33831__46__1 [WPQ33831.1]

3. Glycolate dehydrogenase (NADP) (GLYCLTDy), EC 1.1.1.79
   H+ + Glyoxylate + NADPH -> Glycolate + NADP+  (cytoplasm)
   Genes: G_WPQ36551__46__1 [WPQ36551.1] or G_WPQ33831__46__1 [WPQ33831.1]

4. Glyoxalate carboligase (GLXCL), EC 4.1.1.47
   H+ + 2 Glyoxylate -> 2-Hydroxy-3-oxopropanoate + CO2  (cytoplasm)
   Genes: G_WPQ32998__46__1 [WPQ32998.1]

5. Glycerate kinase (GLYCK), EC 2.7.1.31
   ATP + (R)-Glycerate -> H+ + 3-Phospho-D-glycerate + ADP  (cytoplasm)
   Genes: G_WPQ33925__46__1 [WPQ33925.1]

Genes: G_WPQ36551__46__1, G_WPQ33831__46__1, G_WPQ33845__46__1, G_WPQ32998__46__1, G_WPQ33925__46__1